# Cardiolipin Biosynthesis CL(i-14:0/i-15:0/a-25:0/i-18:0)[rac] (SMP0435027)

Organism: Homo sapiens
Category: Metabolite Pathway / Metabolic

## Summary
Cardiolipin (CL) is an important component of the inner mitochondrial membrane where it constitutes about 20% of the total lipid composition. It is essential for the optimal function of numerous enzymes that are involved in mitochondrial energy metabolism (Wikipedia). Cardiolipin biosynthesis occurs mainly in the mitochondria, but there also exists an alternative synthesis route for CDP-diacylglycerol that takes place in the endoplasmic reticulum. This second route may supplement this pathway. All membrane-localized enzymes are coloured dark green in the image. First, dihydroxyacetone phosphate (or glycerone phosphate) from glycolysis is used by the cytosolic enzyme glycerol-3-phosphate dehydrogenase [NAD(+)] to synthesize sn-glycerol 3-phosphate. Second, the mitochondrial outer membrane enzyme glycerol-3-phosphate acyltransferase esterifies an acyl-group to the sn-1 position of sn-glycerol 3-phosphate to form 1-acyl-sn-glycerol 3-phosphate (lysophosphatidic acid or LPA). Third, the enzyme 1-acyl-sn-glycerol-3-phosphate acyltransferase converts LPA into phosphatidic acid (PA or 1,2-diacyl-sn-glycerol 3-phosphate) by esterifying an acyl-group to the sn-2 position of the glycerol backbone. PA is then transferred to the inner mitochondrial membrane to continue cardiolipin synthesis. Fourth, magnesium-dependent phosphatidate cytidylyltransferase catalyzes the conversion of PA into CDP-diacylglycerol. Fifth, CDP-diacylglycerol--glycerol-3-phosphate 3-phosphatidyltransferase synthesizes phosphatidylglycerophosphate (PGP). Sixth, phosphatidylglycerophosphatase and protein-tyrosine phosphatase dephosphorylates PGP to form phosphatidylglycerol (PG). Last, cardiolipin synthase catalyzes the synthesis of cardiolipin by transferring a phosphatidyl group from a second CDP-diacylglycerol to PG. It requires a divalent metal cation cofactor.

## Reactions among these elements
1. Dihydroxyacetone phosphate + NADH => Glycerol 3-phosphate + NAD; catalyst: Glycerol-3-phosphate dehydrogenase [NAD(+)], cytoplasmic (GPD1)
2. Isotetradecanoyl-CoA + Glycerol 3-phosphate => Coenzyme A + LysoPA(i-14:0/0:0); catalyst: Glycerol-3-phosphate acyltransferase (GPAM)
3. LysoPA(i-14:0/0:0) + Isopentadecanoyl-CoA => PA(i-14:0/i-15:0) + Coenzyme A; catalyst: 1-Acyl-sn-glycerol-3-phosphate acyltransferase epsilon (AGPAT5)
4. Cytidine triphosphate + PA(i-14:0/i-15:0) => Pyrophosphate + CDP-DG(i-14:0/i-15:0); catalyst: Phosphatidate cytidylyltransferase 2 (CDS2)
5. CDP-DG(i-14:0/i-15:0) + Glycerol 3-phosphate => PGP(i-14:0/i-15:0) + Cytidine monophosphate; catalyst: CDP-diacylglycerol--glycerol-3-phosphate 3-phosphatidyltransferase, mitochondrial (PGS1)

## Proteins
Glycerol-3-phosphate dehydrogenase [NAD(+)], cytoplasmic (GPD1, P21695); 1-Acyl-sn-glycerol-3-phosphate acyltransferase epsilon (AGPAT5, Q9NUQ2); Phosphatidate cytidylyltransferase 2 (CDS2, O95674); CDP-diacylglycerol--glycerol-3-phosphate 3-phosphatidyltransferase, mitochondrial (PGS1, Q32NB8); Phosphatidylglycerophosphatase and protein-tyrosine phosphatase 1 (PTPMT1, Q8WUK0); Cardiolipin synthase (CRLS1, Q9UJA2); Glycerol-3-phosphate acyltransferase

## Genes in the diagram
GPAM

## Metabolites
CDP-DG(a-25:0/i-18:0); CDP-DG(i-14:0/i-15:0); Coenzyme A; Cytidine monophosphate; Cytidine triphosphate; Dihydroxyacetone phosphate; Glycerol 3-phosphate; Hydrogen Ion; Isopentadecanoyl-CoA; Isotetradecanoyl-CoA; LysoPA(i-14:0/0:0); NAD; NADH; PA(i-14:0/i-15:0); PG(16:0/16:0); PGP(i-14:0/i-15:0); Phosphate; Pyrophosphate; Water

## References
PMID 16678169, PMID 21173190, PMID 22409430, PMID 16460752, PMID 24549054, PMID 7772607, PMID 14702039, PMID 17974005